# Pentose and glucuronate interconversions - Cutibacterium acnes KCOM 1861 (= ChDC B594)
KEGG pathway cacn00040
Organism: Cutibacterium acnes KCOM 1861 (= ChDC B594) (Prokaryotes > Bacteria > Actinomycetota > Cutibacterium)
Projected from a reference pathway through KEGG orthologs, so not all of it need apply to this organism.
Class: Metabolism > Carbohydrate metabolism

## Glucuronate degradation, glucuronate => pyruvate + glyceraldehyde-3P (module M00061, complete in this genome)
1) D-Glucuronate <=> D-Fructuronate (R01482, EC 5.3.1.12). Catalysed by glucuronate isomerase: RN83_00290.
2) D-Fructuronate <=> D-Mannonate. D-Mannonate + NAD+ <=> D-Fructuronate + NADH + H+ (R02454, EC 1.1.1.57). Catalysed by fructuronate reductase: RN83_00285.
3) D-Mannonate <=> 2-Dehydro-3-deoxy-D-gluconate. D-Mannonate <=> 2-Dehydro-3-deoxy-D-gluconate + H2O (R05606, EC 4.2.1.8). Catalysed by mannonate dehydratase: RN83_00280.
4) 2-Dehydro-3-deoxy-D-gluconate <=> 2-Dehydro-3-deoxy-6-phospho-D-gluconate. ATP + 2-Dehydro-3-deoxy-D-gluconate <=> ADP + 2-Dehydro-3-deoxy-6-phospho-D-gluconate (R01541, EC 2.7.1.45). Catalysed by 2-dehydro-3-deoxygluconokinase: RN83_02325, RN83_04785.
5) 2-Dehydro-3-deoxy-6-phospho-D-gluconate <=> Pyruvate + D-Glyceraldehyde 3-phosphate. 2-Dehydro-3-deoxy-6-phospho-D-gluconate <=> D-Glyceraldehyde 3-phosphate + Pyruvate (R05605, EC 4.1.2.14). Catalysed by 2-dehydro-3-deoxyphosphogluconate aldolase / (4S)-4-hydroxy-2-oxoglutarate aldolase: RN83_02330, RN83_10900.

## Further reactions
UDP-glucose <=> UDP-glucuronate. UDP-glucose + H2O + 2 NAD+ <=> UDP-glucuronate + 2 NADH + 2 H+ (R00286, EC 1.1.1.22). Catalysed by UDPglucose 6-dehydrogenase: RN83_03530.
beta-D-Glucuronoside => D-Glucuronate. H2O + beta-D-Glucuronoside <=> D-Glucuronate + Alcohol (R01478, EC 3.2.1.31). Catalysed by beta-glucuronidase: RN83_00310.
Xylitol <=> D-Xylulose. Xylitol + NAD+ <=> D-Xylulose + NADH + H+ (R01896, EC 1.1.1.14). Catalysed by L-iditol 2-dehydrogenase: RN83_00550, RN83_03630, RN83_04950.
D-Glucose 1-phosphate => UDP-glucose. UTP + D-Glucose 1-phosphate <=> Diphosphate + UDP-glucose (R00289, EC 2.7.7.9). Catalysed by UTP--glucose-1-phosphate uridylyltransferase: RN83_02950.
D-Galacturonate <=> D-Tagaturonate (R01983, EC 5.3.1.12). Catalysed by glucuronate isomerase: RN83_00290.
3-Dehydro-L-gulonate 6-phosphate => L-Xylulose 5-phosphate. 3-Dehydro-L-gulonate 6-phosphate + H+ <=> L-Xylulose 5-phosphate + CO2 (R07125, EC 4.1.1.85). Catalysed by 3-dehydro-L-gulonate-6-phosphate decarboxylase: RN83_04770.
D-Ribulose 5-phosphate <=> D-Xylulose 5-phosphate (R01529, EC 5.1.3.1). Catalysed by ribulose-phosphate 3-epimerase: RN83_06370.
D-Ribulose <=> D-Ribulose 5-phosphate. ATP + D-Ribulose <=> ADP + D-Ribulose 5-phosphate (R01526, EC 2.7.1.16). Catalysed by L-ribulokinase: RN83_00215.
D-Ribulose 1-phosphate <=> Glycerone phosphate + Glycolaldehyde (R12696, EC 4.1.2.17). Catalysed by L-fuculose-phosphate aldolase: RN83_00255.
L-Ribulose <=> L-Ribulose 5-phosphate. ATP + L-Ribulose <=> ADP + L-Ribulose 5-phosphate (R02439, EC 2.7.1.16). Catalysed by L-ribulokinase: RN83_00215.
L-Ribulose 5-phosphate <=> L-Xylulose 5-phosphate (R03244, EC 5.1.3.22). Catalysed by L-ribulose-5-phosphate 3-epimerase: RN83_04775.
L-Ribulose 5-phosphate <=> D-Xylulose 5-phosphate (R05850, EC 5.1.3.4). Catalysed by L-ribulose-5-phosphate 4-epimerase: RN83_00245, RN83_04780.

## Modules complete in this genome
Glucuronate degradation, glucuronate => pyruvate + glyceraldehyde-3P (M00061)
